A KEGG organism pathway
Organism: Helicobacter typhlonius (Prokaryotes > Bacteria > Campylobacterota > Helicobacter)
The steps and any description are KEGG's general ones. This genome's genes are matched to them by orthology.

[Reaction sequence 1]
(1) Pyruvate => (S)-2-Acetolactate. (S)-2-Acetolactate + CO2 <=> 2 Pyruvate (R00226, EC 2.2.1.6). Catalysed by acetolactate synthase I/II/III large subunit: BN2458_PEG1796; acetolactate synthase I/III small subunit: BN2458_PEG1795.
(2) (S)-2-Acetolactate <=> 3-Hydroxy-3-methyl-2-oxobutanoic acid (R05071, EC 1.1.1.86). Catalysed by ketol-acid reductoisomerase: BN2458_PEG2050.
(3) 3-Hydroxy-3-methyl-2-oxobutanoic acid => (R)-2,3-Dihydroxy-3-methylbutanoate. (R)-2,3-Dihydroxy-3-methylbutanoate + NADP+ <=> 3-Hydroxy-3-methyl-2-oxobutanoic acid + NADPH + H+ (R04440, EC 1.1.1.86). Catalysed by ketol-acid reductoisomerase: BN2458_PEG2050.
* Alternative to steps 2-3: (S)-2-Acetolactate => (R)-2,3-Dihydroxy-3-methylbutanoate. (R)-2,3-Dihydroxy-3-methylbutanoate + NADP+ <=> (S)-2-Acetolactate + NADPH + H+ (R04439, EC 1.1.1.86). Catalysed by ketol-acid reductoisomerase: BN2458_PEG2050.
(4) (R)-2,3-Dihydroxy-3-methylbutanoate => 3-Methyl-2-oxobutanoic acid. (R)-2,3-Dihydroxy-3-methylbutanoate <=> 3-Methyl-2-oxobutanoic acid + H2O (R04441, EC 4.2.1.9). Catalysed by dihydroxy-acid dehydratase: BN2458_PEG0317.
(5) 3-Methyl-2-oxobutanoic acid <=> L-Valine. L-Valine + 2-Oxoglutarate <=> 3-Methyl-2-oxobutanoic acid + L-Glutamate (R01214, EC 2.6.1.42). Catalysed by branched-chain amino acid aminotransferase: BN2458_PEG1494.
(6) New starting compound: 2-Oxobutanoate => (S)-2-Aceto-2-hydroxybutanoate. Pyruvate + 2-Oxobutanoate <=> (S)-2-Aceto-2-hydroxybutanoate + CO2 (R08648, EC 2.2.1.6). Catalysed by acetolactate synthase I/II/III large subunit: BN2458_PEG1796; acetolactate synthase I/III small subunit: BN2458_PEG1795.
(7) (S)-2-Aceto-2-hydroxybutanoate <=> (R)-3-Hydroxy-3-methyl-2-oxopentanoate (R05069, EC 1.1.1.86). Catalysed by ketol-acid reductoisomerase: BN2458_PEG2050.
(8) (R)-3-Hydroxy-3-methyl-2-oxopentanoate => (R)-2,3-Dihydroxy-3-methylpentanoate. (R)-2,3-Dihydroxy-3-methylpentanoate + NADP+ <=> (R)-3-Hydroxy-3-methyl-2-oxopentanoate + NADPH + H+ (R05068, EC 1.1.1.86). Catalysed by ketol-acid reductoisomerase: BN2458_PEG2050.
(9) (R)-2,3-Dihydroxy-3-methylpentanoate => (S)-3-Methyl-2-oxopentanoic acid. (R)-2,3-Dihydroxy-3-methylpentanoate <=> (S)-3-Methyl-2-oxopentanoic acid + H2O (R05070, EC 4.2.1.9). Catalysed by dihydroxy-acid dehydratase: BN2458_PEG0317.
(10) (S)-3-Methyl-2-oxopentanoic acid <=> L-Isoleucine. L-Isoleucine + 2-Oxoglutarate <=> (S)-3-Methyl-2-oxopentanoic acid + L-Glutamate (R02199, EC 2.6.1.42). Catalysed by branched-chain amino acid aminotransferase: BN2458_PEG1494.

[Reaction sequence 2]
(1) Oxaloacetate + Acetyl-CoA => Citrate. Citrate + CoA <=> Acetyl-CoA + H2O + Oxaloacetate (R00351, EC 2.3.3.1, 2.3.3.5). Catalysed by citrate synthase: BN2458_PEG1656; 2-methylcitrate synthase: BN2458_PEG0643.
(2) Citrate => Isocitrate. Citrate <=> cis-Aconitate + H2O (R01325, EC 4.2.1.3). Catalysed by aconitate hydratase 2 / 2-methylisocitrate dehydratase: BN2458_PEG0876. Then: Isocitrate <=> cis-Aconitate + H2O (R01900, EC 4.2.1.3). Catalysed by aconitate hydratase 2 / 2-methylisocitrate dehydratase: BN2458_PEG0876. Alternatively: Citrate <=> Isocitrate (R01324, EC 4.2.1.3). Catalysed by aconitate hydratase 2 / 2-methylisocitrate dehydratase: BN2458_PEG0876.
(3) Isocitrate => 2-Oxoglutarate. Isocitrate + NADP+ <=> Oxalosuccinate + NADPH + H+ (R01899, EC 1.1.1.42). Catalysed by isocitrate dehydrogenase: Isocitrate dehydrogenase [NADP] (BN2458_PEG2064). Then: Oxalosuccinate <=> 2-Oxoglutarate + CO2 (R00268, EC 1.1.1.42). Catalysed by isocitrate dehydrogenase: Isocitrate dehydrogenase [NADP]. Alternatively: Isocitrate + NADP+ <=> 2-Oxoglutarate + CO2 + NADPH + H+ (R00267, EC 1.1.1.42). Catalysed by isocitrate dehydrogenase: Isocitrate dehydrogenase [NADP].

[Reaction sequence 3]
(1) L-Glutamate => N-Acetyl-L-glutamate. Acetyl-CoA + L-Glutamate <=> CoA + N-Acetyl-L-glutamate (R00259, EC 2.3.1.1). Catalysed by amino-acid N-acetyltransferase: BN2458_PEG1984; glutamate N-acetyltransferase / amino-acid N-acetyltransferase: BN2458_PEG1953.
(2) N-Acetyl-L-glutamate => N-Acetyl-L-glutamate 5-phosphate. ATP + N-Acetyl-L-glutamate <=> ADP + N-Acetyl-L-glutamate 5-phosphate (R02649, EC 2.7.2.8). Catalysed by acetylglutamate kinase: BN2458_PEG0622.
(3) N-Acetyl-L-glutamate 5-phosphate => N-Acetyl-L-glutamate 5-semialdehyde. N-Acetyl-L-glutamate 5-semialdehyde + Orthophosphate + NADP+ <=> N-Acetyl-L-glutamate 5-phosphate + NADPH + H+ (R03443, EC 1.2.1.38). Catalysed by N-acetyl-gamma-glutamyl-phosphate reductase: BN2458_PEG1821.
(4) N-Acetyl-L-glutamate 5-semialdehyde => N-Acetylornithine. N-Acetylornithine + 2-Oxoglutarate <=> N-Acetyl-L-glutamate 5-semialdehyde + L-Glutamate (R02283, EC 2.6.1.11). Catalysed by acetylornithine/N-succinyldiaminopimelate aminotransferase: BN2458_PEG0125.
(5) N-Acetylornithine => L-Ornithine. N-Acetylornithine + L-Glutamate <=> L-Ornithine + N-Acetyl-L-glutamate (R02282, EC 2.3.1.35). Catalysed by glutamate N-acetyltransferase / amino-acid N-acetyltransferase: BN2458_PEG1953.

[Reaction sequence 4]
(1) 3-Methyl-2-oxobutanoic acid + Acetyl-CoA => alpha-Isopropylmalate. alpha-Isopropylmalate + CoA <=> Acetyl-CoA + 3-Methyl-2-oxobutanoic acid + H2O (R01213, EC 2.3.3.13). Catalysed by 2-isopropylmalate synthase: BN2458_PEG2115.
(2) alpha-Isopropylmalate => (2R,3S)-3-Isopropylmalate. alpha-Isopropylmalate <=> 2-Isopropylmaleate + H2O (R03968, EC 4.2.1.33). Catalysed by 3-isopropylmalate/(R)-2-methylmalate dehydratase large subunit: BN2458_PEG2113; 3-isopropylmalate/(R)-2-methylmalate dehydratase small subunit: BN2458_PEG2109. Then: (2R,3S)-3-Isopropylmalate <=> 2-Isopropylmaleate + H2O (R04001, EC 4.2.1.33). Catalysed by 3-isopropylmalate/(R)-2-methylmalate dehydratase large subunit: BN2458_PEG2113; 3-isopropylmalate/(R)-2-methylmalate dehydratase small subunit: BN2458_PEG2109.
(3) (2R,3S)-3-Isopropylmalate => 4-Methyl-2-oxopentanoate. (2R,3S)-3-Isopropylmalate + NAD+ <=> (2S)-2-Isopropyl-3-oxosuccinate + NADH + H+ (R04426, EC 1.1.1.85). Catalysed by 3-isopropylmalate dehydrogenase: BN2458_PEG2108. Then: 4-Methyl-2-oxopentanoate + CO2 <=> (2S)-2-Isopropyl-3-oxosuccinate (R01652). Non-enzymatic.

[Reaction sequence 5 (genes listed for only part of it)]
(1) Pyruvate => (R)-2-Methylmalate. Reaction R07399. No gene is listed for this step.
(2) (R)-2-Methylmalate => 2-Methylmaleate. (R)-2-Methylmalate <=> 2-Methylmaleate + H2O (R03896, EC 4.2.1.35). Catalysed by 3-isopropylmalate/(R)-2-methylmalate dehydratase large subunit: BN2458_PEG2113; 3-isopropylmalate/(R)-2-methylmalate dehydratase small subunit: BN2458_PEG2109.
(3) 2-Methylmaleate => D-erythro-3-Methylmalate. 2-Methylmaleate + H2O <=> D-erythro-3-Methylmalate (R03898, EC 4.2.1.35). Catalysed by 3-isopropylmalate/(R)-2-methylmalate dehydratase large subunit: BN2458_PEG2113; 3-isopropylmalate/(R)-2-methylmalate dehydratase small subunit: BN2458_PEG2109.
(4) D-erythro-3-Methylmalate => 2-Oxobutanoate. 2-Oxobutanoate + CO2 + NADH + H+ <=> D-erythro-3-Methylmalate + NAD+ (R00994, EC 1.1.1.85). Catalysed by 3-isopropylmalate dehydrogenase: BN2458_PEG2108.

[Further reactions]
* L-Aspartate => 4-Phospho-L-aspartate. ATP + L-Aspartate <=> ADP + 4-Phospho-L-aspartate (R00480, EC 2.7.2.4). Catalysed by aspartate kinase: BN2458_PEG1631.
* 4-Phospho-L-aspartate => L-Aspartate 4-semialdehyde. L-Aspartate 4-semialdehyde + Orthophosphate + NADP+ <=> 4-Phospho-L-aspartate + NADPH + H+ (R02291, EC 1.2.1.11). Catalysed by aspartate-semialdehyde dehydrogenase: BN2458_PEG0944.
* Links 2-Oxoglutarate + L-Phenylalanine and L-Glutamate + Phenylpyruvate. L-Phenylalanine + 2-Oxoglutarate <=> Phenylpyruvate + L-Glutamate (R00694, EC 2.6.1.1). Catalysed by aspartate aminotransferase: BN2458_PEG1272.
* Links 2-Oxoglutarate + L-Tyrosine and L-Glutamate + 3-(4-Hydroxyphenyl)pyruvate. L-Tyrosine + 2-Oxoglutarate <=> 3-(4-Hydroxyphenyl)pyruvate + L-Glutamate (R00734, EC 2.6.1.1). Catalysed by aspartate aminotransferase: BN2458_PEG1272.
* 2-Oxoglutarate => Succinyl-CoA. 2 Reduced ferredoxin + Succinyl-CoA + CO2 + 2 H+ <=> 2 Oxidized ferredoxin + 2-Oxoglutarate + CoA (R01197, EC 1.2.7.11, 1.2.7.3). Catalysed by 2-oxoglutarate/2-oxoacid ferredoxin oxidoreductase subunit alpha: BN2458_PEG0487; 2-oxoglutarate/2-oxoacid ferredoxin oxidoreductase subunit beta: BN2458_PEG0486; 2-oxoglutarate ferredoxin oxidoreductase subunit delta: BN2458_PEG0488; 2-oxoglutarate ferredoxin oxidoreductase subunit gamma: BN2458_PEG0485.
* Pyruvate => Acetyl-CoA. 2 Reduced ferredoxin + Acetyl-CoA + CO2 + 2 H+ <=> 2 Oxidized ferredoxin + Pyruvate + CoA (R01196, EC 1.2.7.1, 1.2.7.11). Catalysed by pyruvate ferredoxin oxidoreductase alpha subunit: BN2458_PEG0586; pyruvate ferredoxin oxidoreductase beta subunit: BN2458_PEG0585; pyruvate ferredoxin oxidoreductase delta subunit: BN2458_PEG0587; pyruvate ferredoxin oxidoreductase gamma subunit: BN2458_PEG0588; 2-oxoglutarate/2-oxoacid ferredoxin oxidoreductase subunit alpha: BN2458_PEG0487; 2-oxoglutarate/2-oxoacid ferredoxin oxidoreductase subunit beta: BN2458_PEG0486.
* 2-Oxobutanoate => Propanoyl-CoA. 2 Oxidized ferredoxin + 2-Oxobutanoate + CoA <=> 2 Reduced ferredoxin + Propanoyl-CoA + CO2 + 2 H+ (R01199, EC 1.2.7.1). Catalysed by pyruvate ferredoxin oxidoreductase alpha subunit: BN2458_PEG0586; pyruvate ferredoxin oxidoreductase beta subunit: BN2458_PEG0585; pyruvate ferredoxin oxidoreductase delta subunit: BN2458_PEG0587; pyruvate ferredoxin oxidoreductase gamma subunit: BN2458_PEG0588.
* 2-Oxobutanoate <=> (S)-2-Aminobutanoate. (S)-2-Aminobutanoate + 2-Oxoglutarate <=> 2-Oxobutanoate + L-Glutamate (R10991, EC 2.6.1.42). Catalysed by branched-chain amino acid aminotransferase: BN2458_PEG1494.
* Oxaloacetate <=> L-Aspartate. L-Aspartate + 2-Oxoglutarate <=> Oxaloacetate + L-Glutamate (R00355, EC 2.6.1.1). Catalysed by aspartate aminotransferase: BN2458_PEG1272.
* alpha-Isopropylmalate => (2R,3S)-3-Isopropylmalate. (2R,3S)-3-Isopropylmalate <=> alpha-Isopropylmalate (R10170, EC 4.2.1.33). Catalysed by 3-isopropylmalate/(R)-2-methylmalate dehydratase large subunit: BN2458_PEG2113; 3-isopropylmalate/(R)-2-methylmalate dehydratase small subunit: BN2458_PEG2109.
* (2R,3S)-3-Isopropylmalate => 4-Methyl-2-oxopentanoate. (2R,3S)-3-Isopropylmalate + NAD+ <=> 4-Methyl-2-oxopentanoate + CO2 + NADH + H+ (R10052, EC 1.1.1.85). Catalysed by 3-isopropylmalate dehydrogenase: BN2458_PEG2108.
* 4-Methyl-2-oxopentanoate <=> L-Leucine. L-Leucine + 2-Oxoglutarate <=> 4-Methyl-2-oxopentanoate + L-Glutamate (R01090, EC 2.6.1.42). Catalysed by branched-chain amino acid aminotransferase: BN2458_PEG1494.
* 2-(2'-Methylthio)ethylmalic acid <=> 3-(2'-Methylthio)ethylmalic acid (R08620, EC 4.2.1.170). Catalysed by 3-isopropylmalate/(R)-2-methylmalate dehydratase large subunit: BN2458_PEG2113.
* Links 2-Oxo-5-methylthiopentanoic acid and Homomethionine. 2-Oxo-5-methylthiopentanoic acid + L-Amino acid <=> Homomethionine + 2-Oxo acid (R08622, EC 2.6.1.-). Catalysed by branched-chain amino acid aminotransferase: BN2458_PEG1494.
* 2-(3'-Methylthio)propylmalic acid <=> 3-(3'-Methylthio)propylmalic acid (R08624, EC 4.2.1.170). Catalysed by 3-isopropylmalate/(R)-2-methylmalate dehydratase large subunit: BN2458_PEG2113.
* Links 2-Oxo-6-methylthiohexanoic acid and Dihomomethionine. 2-Oxo-6-methylthiohexanoic acid + L-Amino acid <=> Dihomomethionine + 2-Oxo acid (R08626, EC 2.6.1.-). Catalysed by branched-chain amino acid aminotransferase: BN2458_PEG1494.
* 2-(4'-Methylthio)butylmalic acid <=> 3-(4'-Methylthio)butylmalic acid (R08628, EC 4.2.1.170). Catalysed by 3-isopropylmalate/(R)-2-methylmalate dehydratase large subunit: BN2458_PEG2113.
* 2-(5'-Methylthio)pentylmalic acid <=> 3-(5'-Methylthio)pentylmalic acid (R08634, EC 4.2.1.170). Catalysed by 3-isopropylmalate/(R)-2-methylmalate dehydratase large subunit: BN2458_PEG2113.
* 2-(6'-Methylthio)hexylmalic acid <=> 3-(6'-Methylthio)hexylmalic acid (R08641, EC 4.2.1.170). Catalysed by 3-isopropylmalate/(R)-2-methylmalate dehydratase large subunit: BN2458_PEG2113.
* 2-(7'-Methylthio)heptylmalic acid <=> 3-(7'-Methylthio)heptylmalic acid (R08645, EC 4.2.1.170). Catalysed by 3-isopropylmalate/(R)-2-methylmalate dehydratase large subunit: BN2458_PEG2113.

This pathway is 2-Oxocarboxylic acid metabolism - Helicobacter typhlonius.
KEGG pathway hty01210
Class: Pathway map

2-Oxocarboxylic acids, also called 2-oxo acids and alpha-keto acids, are the most elementary set of metabolites that includes pyruvate (2-oxopropanoate), 2-oxobutanoate, oxaloacetate (2-oxosuccinate) and 2-oxoglutarate. This diagram illustrates the architecture of chain extension and modification reaction modules for 2-oxocarboxylic acids. The chain extension module RM001 is a tricarboxylic pathway where acetyl-CoA derived carbon is used to extend the chain length by one. The chain modification modules RM002 (including RM032) and RM033, together with a reductive amination step (RC00006 or RC00036), generate basic and branched-chain amino acids, respectively. The modification module RM030 is used in the biosynthesis of glucosinolates, a class of plant secondary metabolites, for conversion to oxime followed by addition of thio-glucose moiety. Furthermore, the chain extension from 2-oxoadipate to 2-oxosuberate is followed by coenzyme B biosynthesis in methonogenic archaea.

[Modules complete in this genome]
* Valine/isoleucine biosynthesis, pyruvate => valine / 2-oxobutanoate => isoleucine (M00019)
* Ornithine biosynthesis, glutamate => ornithine (M00028)
* Citrate cycle, first carbon oxidation, oxaloacetate => 2-oxoglutarate (M00010)
* Leucine biosynthesis, 2-oxoisovalerate => 2-oxoisocaproate (M00432)
* Pyruvate oxidation, pyruvate => acetyl-CoA (M00307)

[Related pathways]
* Citrate cycle (TCA cycle); Arginine biosynthesis; Alanine, aspartate and glutamate metabolism; Glycine, serine and threonine metabolism; Cysteine and methionine metabolism; Valine, leucine and isoleucine biosynthesis; Lysine biosynthesis; Pyruvate metabolism; Propanoate metabolism; Methane metabolism
